One subsystem of iBB1018 (extrevaro/e-merlin), a genome-scale metabolic model of Bacillus subtilis subsp. subtilis str. 168: 19 reactions and 9 genes.
The model file names no subsystems; reactions are grouped by the subsystem or pathway that their identifiers have in BiGG, VMH, KEGG or MetaCyc, so a group may be only a fragment of its pathway.

reaction | equation | compartment | EC | gene rule | PMID
CDP-diacylglycerol synthetase (n-C140) | CTP + H + 1,2-ditetradecanoyl-sn-glycerol_3-phosphate => CDP-1,2-ditetradecanoylglycerol + PPi | cytosol | 2.7.7.41 | cdsA [BSU_16540] | -
Phosphatidylglycerol synthase (n-C140) | CDP-1,2-ditetradecanoylglycerol + Glycerol-3-phosphate => CMP + H + Phosphatidylglycerophosphate (ditetradecanoyl, n-C14:0) | cytosol | - | pgsA [BSU_16920] | -
phosphatidylglycerol phosphate phosphatase (n-C140) | H2O + Phosphatidylglycerophosphate (ditetradecanoyl, n-C14:0) => Phosphatidylglycerol_ditetradecanoyl + Phosphate | cytosol | - | GAPFILLING | -
Phosphatidylserine syntase n C140 | CDP-1,2-ditetradecanoylglycerol + L-Serine => CMP + H + phosphatidylserine ditetradecanoyl n C140 | cytosol | - | pssA [BSU_02270] | -
Phosphatidylserine decarboxylase n C140 | H + phosphatidylserine ditetradecanoyl n C140 => CO2 + Phosphatidylethanolamine (ditetradecanoyl, n-C14:0) | cytosol | - | psd [BSU_02290] | -
CDP-diacylglycerol synthetase (n-C160) | CTP + H + 1,2-dihexadecanoyl-sn-glycerol_3-phosphate => CDP-1,2-dihexadecanoylglycerol + PPi | cytosol | 2.7.7.41 | cdsA [BSU_16540] | -
Phosphatidylglycerol synthase (n-C160) | CDP-1,2-dihexadecanoylglycerol + Glycerol-3-phosphate => CMP + H + Phosphatidylglycerophosphate_dihexadecanoyl | cytosol | 2.7.8.5 | pgsA [BSU_16920] | -
phosphatidylglycerol phosphate phosphatase (n-C160) | H2O + Phosphatidylglycerophosphate_dihexadecanoyl => Phosphatidylglycerol (dihexadecanoyl, n-C16:0) + Phosphate | cytosol | 3.1.3.27 | GAPFILLING | -
Phosphatidylserine syntase (n-C160) | CDP-1,2-dihexadecanoylglycerol + L-Serine => CMP + H + phosphatidylserine_dihexadecanoyl | cytosol | 2.7.8.8 | pssA [BSU_02270] | -
Phosphatidylserine decarboxylase n C160 | H + phosphatidylserine_dihexadecanoyl => CO2 + phosphatidylethanolamine_dihexadecanoyl | cytosol | 4.1.1.65 | psd [BSU_02290] | -
CDP-diacylglycerol synthetase (n-C180) | CTP + H + 1,2-dioctadecanoyl-sn-glycerol_3-phosphate => CDP-1,2-dioctadecanoylglycerol + PPi | cytosol | 2.7.7.41 | cdsA [BSU_16540] | -
Phosphatidylglycerol synthase (n-C180) | CDP-1,2-dioctadecanoylglycerol + Glycerol-3-phosphate => CMP + H + Phosphatidylglycerophosphate_dioctadecanoyl | cytosol | 2.7.8.5 | pgsA [BSU_16920] | -
phosphatidylglycerol phosphate phosphatase (n-C180) | H2O + Phosphatidylglycerophosphate_dioctadecanoyl => phosphatidylglycerol (dioctadecanoyl, n-C18:0) + Phosphate | cytosol | 3.1.3.27 | GAPFILLING | -
Phosphatidylserine syntase (n-C180) | CDP-1,2-dioctadecanoylglycerol + L-Serine => CMP + H + phosphatidylserine_dioctadecanoyl | cytosol | 2.7.8.8 | pssA [BSU_02270] | -
Phosphatidylserine decarboxylase n C180 | H + phosphatidylserine_dioctadecanoyl => CO2 + phosphatidylethanolamine_dioctadecanoyl | cytosol | 4.1.1.65 | psd [BSU_02290] | -
sn-Glycero-3-phosphocholine glycerophosphohydrolase | Glycerophosphocholine + H2O => Choline + Glycerol-3-phosphate + H | cytosol | 3.1.4.2, 3.1.4.46 | yhdW [BSU_09620] or glpQA [BSU_02130] or glpQ [BSU_24180] | -
ATPcholine phosphotransferase | ATP + Choline <=> ADP + Choline phosphate | cytosol | 2.7.1.32 | GROWMATCH | -
sn-Glycero-3-phosphoethanolamine glycerophosphohydrolase | Glycerophosphoethanolamine + H2O => Ethanolamine + Glycerol-3-phosphate + H | cytosol | 3.1.4.2, 3.1.4.46 | yhdW [BSU_09620] or glpQA [BSU_02130] or glpQ [BSU_24180] | -
Glycerophosphodiester phosphodiesterase (Glycerophosphoglycerol) | Glycerophosphoglycerol + H2O => Glycerol + Glycerol-3-phosphate + H | cytosol | 3.1.4.46 | glpQA [BSU_02130] or yhdW [BSU_09620] or glpQ [BSU_24180] | -

Genes: GROWMATCH, cdsA, yhdW, glpQA, glpQ, GAPFILLING, pgsA, psd, pssA

Subsystem: Glycerophospholipid metabolism